Generated from BioCyc Pathway/Genome Database (SystemsBioinformatics/pub-data): L-tyrosine degradation I
Organism: Pseudomonas putida KT2440
4 reactions and 4 genes.

1. 4-HYDROXYPHENYLPYRUVATE-DIOXYGENASE-RXN, EC 1.13.11.27
   4-hydroxyphenylpyruvate + oxygen -> homogentisate + CO2  (CCO-CYTOSOL)
   Genes: PP_3433
   Note: BIOCYC: 4-HYDROXYPHENYLPYRUVATE-DIOXYGENASE-RXN

2. Homogentisate:oxygen 1,2-oxidoreductase (decyclizing), EC 1.13.11.5
   homogentisate + oxygen -> 4-maleyl-acetoacetate + H+  (CCO-CYTOSOL)
   Genes: PP_4621
   Note: BIOCYC: HOMOGENTISATE-12-DIOXYGENASE-RXN

3. 4-Maleylacetoacetate cis-trans-isomerase, EC 5.2.1.2
   4-maleyl-acetoacetate -> 4-fumaryl-acetoacetate  (CCO-CYTOSOL)
   Genes: PP_4619
   Note: BIOCYC: MALEYLACETOACETATE-ISOMERASE-RXN

4. 4-Fumarylacetoacetate fumarylhydrola, EC 3.7.1.2
   4-fumaryl-acetoacetate + H2O -> acetoacetate + fumarate + H+  (CCO-CYTOSOL)
   Genes: PP_4620
   Note: BIOCYC: FUMARYLACETOACETASE-RXN